Prevotella_SEED_model (itsamit/BovineGut): Fructose and mannose metabolism
Organism: an organism or community that the file does not name
12 reactions and 17 genes.
The model file names no subsystems; reactions are grouped by the subsystem or pathway that their identifiers have in BiGG, VMH, KEGG or MetaCyc, so a group may be only a fragment of its pathway.

- ATP + D-fructose-1-phosphate <-> ADP + H+ + D-fructose-1,6-bisphosphate in the cytosol_0. ATP:D-fructose-1-phosphate 6-phosphotransferase (EC 2.7.1.56), encoded by fig|6666666.670881.peg.1624 or fig|6666666.670881.peg.431.
- D-fructose-1-phosphate <-> Glycerone-phosphate + D-Glyceraldehyde in the cytosol_0. D-Fructose 1-phosphate D-glyceraldehyde-3-phosphate-lyase (EC 4.1.2.13), encoded by fig|6666666.670881.peg.2174.
- L-Rhamnulose 1-phosphate <-> Glycerone-phosphate + L-Lactaldehyde in the cytosol_0. L-Rhamnulose-1-phosphate lactaldehyde-lyase (EC 4.1.2.19), encoded by fig|6666666.670881.peg.1540.
- ATP + D-Glyceraldehyde <-> ADP + H+ + Glyceraldehyde3-phosphate in the cytosol_0. ATP:D-glyceraldehyde 3-phosphotransferase (EC 2.7.1.28), encoded by fig|6666666.670881.peg.1786.
- NADP + GDP-L-fucose <-> NADPH + H+ + GDP-4-dehydro-D-rhamnose in the cytosol_0. GDP-L-fucose:NADP+ 4-oxidoreductase (3,5-epimerizing) (EC 1.1.1.271), encoded by fig|6666666.670881.peg.1450.
- NAD + Sorbitol <-> NADH + H+ + D-Fructose in the cytosol_0. D-Glucitol:NAD+ 2-oxidoreductase (EC 1.1.1.124, 1.1.1.138, 1.1.1.14), encoded by fig|6666666.670881.peg.2973.
- L-Fucose <-> L-Fuculose in the cytosol_0. L fucose aldose ketose isomerase (EC 5.3.1.25, 5.3.1.3), encoded by fig|6666666.670881.peg.2905.
- L-Rhamnose <-> L-Rhamnulose in the cytosol_0. L-Rhamnose ketol-isomerase (EC 5.3.1.14), encoded by fig|6666666.670881.peg.1542 or fig|6666666.670881.peg.1542.
- ATP + L-Rhamnulose <-> ADP + H+ + L-Rhamnulose 1-phosphate in the cytosol_0. ATP:L-rhamnulose 1-phosphotransferase (EC 2.7.1.5), encoded by fig|6666666.670881.peg.1543.
- D-mannose-6-phosphate <-> D-Mannose1-phosphate in the cytosol_0. D-Mannose 6-phosphate 1,6-phosphomutase (EC 5.4.2.8), encoded by fig|6666666.670881.peg.1026 or fig|6666666.670881.peg.304.
- GTP + D-Mannose1-phosphate <-> PPi + GDP-mannose in the cytosol_0. GTP:alpha-D-mannose-1-phosphate guanylyltransferase (EC 2.7.7.13), encoded by fig|6666666.670881.peg.2882 or fig|6666666.670881.peg.1865 or fig|6666666.670881.peg.1448 or fig|6666666.670881.peg.440 or fig|6666666.670881.peg.1865 or fig|6666666.670881.peg.1448 or fig|6666666.670881.peg.440 or fig|6666666.670881.peg.2882.
- GDP-mannose -> H2O + GDP-4-dehydro-D-rhamnose in the cytosol_0. GDP mannose 4 6 hydro lyase GDP 4 dehydro 6 deoxy D mannose forming (EC 4.2.1.47), encoded by fig|6666666.670881.peg.1449.